One subsystem of output_pathwaytools_CFT073 (PaulineGHG/aucomana), a genome-scale metabolic model of an organism or community that the file does not name: 21 reactions and 8 genes.

1. (S)-3-hydroxybutanoyl-CoA dehydrogenase
   (S)-3-hydroxybutanoyl-CoA <=> H2O + crotonyl-CoA  (cytosol)
   Genes: c5023

2. Putative crotonase
   (2E)-hexenoyl-CoA + H2O => (S)-3-hydroxyhexanoyl-CoA  (cytosol)
   Genes: c5023

3. Putative crotonase
   (2E)-dec-2-enoyl-CoA + H2O => (S)-3-hydroxydecanoyl-CoA  (cytosol)
   Genes: c5023

4. Probable 3-ketoacyl-CoA thiolase
   3-oxodecanoyl-CoA + CoA => octanoyl-CoA + acetyl-CoA  (cytosol)
   Genes: (c4792) or (c2887)

5. Probable acetyl-CoA acetyltransferase
   2 acetyl-CoA <=> CoA + acetoacetyl-CoA  (cytosol)
   Genes: (c3441) or (c2767) or (c2887) or (c4792)

6. Probable acetyl-CoA acetyltransferase
   butanoyl-CoA + acetyl-CoA <=> 3-oxohexanoyl-CoA + CoA  (cytosol)
   Genes: (c3441) or (c2767) or (c2887) or (c4792)

7. decanoyl-CoA C-acyltransferase
   3-oxododecanoyl-CoA + CoA => decanoyl-CoA + acetyl-CoA  (cytosol)
   Genes: (c4792) or (c2887)

8. hexanoyl-CoA C-acyltransferase
   CoA + 3-oxooctanoyl-CoA => hexanoyl-CoA + acetyl-CoA  (cytosol)
   Genes: (c4792) or (c2887)

9. Probable 3-ketoacyl-CoA thiolase
   3-oxo-(5Z)-tetradecenoyl-CoA + CoA => (3Z)-dodec-3-enoyl-CoA + acetyl-CoA  (cytosol)
   Genes: (c4792) or (c2887)

10. Probable 3-ketoacyl-CoA thiolase
   3-oxo-(9Z)-octadecenoyl-CoA + CoA => (7Z)-hexadecenoyl-CoA + acetyl-CoA  (cytosol)
   Genes: (c4792) or (c2887)

11. Putative acyl-coa dehydrogenase
   (7Z)-hexadecenoyl-CoA + an oxidized electron-transfer flavoprotein + H+ => (2E,7Z)-hexadecenoyl-CoA + a reduced electron-transfer flavoprotein  (cytosol)
   Genes: c2464

12. Putative crotonase
   (2E,7Z)-hexadecenoyl-CoA + H2O => (S)-3-hydroxy-(7Z)-hexadecenoyl-CoA  (cytosol)
   Genes: c5023

13. Probable 3-ketoacyl-CoA thiolase
   3-oxo-(7Z)-hexadecenoyl-CoA + CoA => (5Z)-tetradecenoyl-CoA + acetyl-CoA  (cytosol)
   Genes: (c4792) or (c2887)

14. Putative acyl-coa dehydrogenase
   (5Z)-tetradecenoyl-CoA + an oxidized electron-transfer flavoprotein + H+ => (2E,5Z)-tetradecenoyl-CoA + a reduced electron-transfer flavoprotein  (cytosol)
   Genes: c2464

15. Putative crotonase
   (2E,5Z)-tetradecenoyl-CoA + H2O => (S)-3-hydroxy-(5Z)-tetradecenoyl-CoA  (cytosol)
   Genes: c5023

16. Putative crotonase
   (2E)-dodec-2-enoyl-CoA + H2O => (S)-3-hydroxydodecanoyl-CoA  (cytosol)
   Genes: c5023

17. Putative crotonase
   (2E)-oct-2-enoyl-CoA + H2O => (S)-3-hydroxyoctanoyl-CoA  (cytosol)
   Genes: c5023

18. Long-chain-fatty-acid--CoA ligase
   oleate + CoA + ATP => oleoyl-CoA + AMP + diphosphate  (cytosol)
   Genes: c2209

19. Putative acyl-coa dehydrogenase
   oleoyl-CoA + an oxidized electron-transfer flavoprotein + H+ => (2E,9Z)-octadecenoyl-CoA + a reduced electron-transfer flavoprotein  (cytosol)
   Genes: c2464

20. Putative crotonase
   (2E,9Z)-octadecenoyl-CoA + H2O => (S)-3-hydroxy-(9Z)-octadecenoyl-CoA  (cytosol)
   Genes: c5023

21. Acyl-CoA thioesterase II
   (3E,5Z)-tetradeca-3,5-dienoyl-CoA + H2O => H+ + (3E,5Z)-tetradecadienoate + CoA  (cytosol)
   Genes: c0571

Subsystem: oleate beta-oxidation